One subsystem of AGORA 1.03 Prevotella bivia DSM 20514, a genome-scale metabolic model of Prevotella bivia DSM 20514: 6 reactions and 6 genes.

reaction | equation | compartment | EC | gene rule | PMID
arabinose-5-phosphate isomerase | D-ribulose 5-phosphate(2-) <=> D-Arabinose 5-phosphate | cytosol | 5.3.1.13 | g.27853.CDS.2172 | -
L-arabinose isomerase | L-arabinose <=> L-Ribulose | cytosol | 5.3.1.4, 5.3.1.5 | g.27853.CDS.1453 | -
D ribose aldose ketose isomerase | D-ribose <=> D-ribulose | cytosol | - | g.27853.CDS.1964 | -
L-ribulose-5-phosphate 3-epimerase | L-Ribulose 5-phosphate <=> L-Xylulose 5-phosphate | cytosol | - | 868129.3.peg.1997 | -
UDPglucoseNAD+ oxidoreductase | H2O + 2 NAD+ + UDPglucose <=> 3 H+ + 2 NADH + UDP-D-glucuronate | cytosol | - | g.27853.CDS.333 | -
xylose isomerase | aldehydo-D-xylose <=> D-xylulose | cytosol | 5.3.1.5 | g.27853.CDS.1089 | -

Genes: g.27853.CDS.2172, g.27853.CDS.1453, g.27853.CDS.1964, 868129.3.peg.1997, g.27853.CDS.333, g.27853.CDS.1089

Subsystem: Pentose and glucuronate interconversions